One subsystem of BiGGr 562_34086, a genome-scale metabolic model of Escherichia coli (genome 562.34086): 5 reactions and 4 genes.
The model file names no subsystems; reactions are grouped by the subsystem or pathway that their identifiers have in BiGG, VMH, KEGG or MetaCyc, so a group may be only a fragment of its pathway.

reaction | equation | compartment | EC | gene rule | PMID
glycerate kinase | ATP(4-) + D-glycerate → 3-phosphonato-D-glycerate(3-) + ADP(3-) + hydron | cytosol | 2.7.1.31 | NAKBLPNE_05155 | -
glyoxalate carboligase | 2 glyoxylate + hydron → 2-hydroxy-3-oxopropanoate + CO2 | cytosol | 4.1.1.47 | NAKBLPNE_05161 | -
Glycolate dehydrogenase (NAD) | glyoxylate + hydron + NADH(2-) → glycolate + NAD(1-) | cytosol | 1.1.1.26, 1.1.1.29, 1.1.1.79 | NAKBLPNE_01462 or NAKBLPNE_03145 | -
Glycolate dehydrogenase (NADP) | glyoxylate + hydron + NADPH(4-) → glycolate + NADP(3-) | cytosol | 1.1.1.79 | NAKBLPNE_03145 or NAKBLPNE_01462 | -
Dehydroglycine Hydratase | dehydroglycinate + H2O + hydron → glyoxylate + ammonium | cytosol | - | none (spontaneous) | -

Subsystem: Glyoxylate Metabolism